AGORA2 Staphylococcus aureus M1228: Tryptophan metabolism
Organism: Staphylococcus aureus M1228
9 reactions and 14 genes.

reaction | equation | compartment | EC | gene rule | PMID
ACACT1r: Acetyl Coenzyme A C-Acetyltransferase | 2 Acetyl-CoA <-> Acetoacetyl-CoA + CoA | cytosol | 2.3.1.9 | (I894_RS08845 or I894_RS09940 or I894_RS08240) or (I894_RS08845 or I894_RS09940) | -
ANS: anthranilate synthase | chorismate + L-glutamine -> anthranilate + L-glutamate + H+ + Pyruvate | cytosol | 4.1.3.27 | 1303785.3.1891_1.peg or 1303785.3.1892_2.peg | -
ANPRT: anthranilate phosphoribosyltransferase | anthranilate + 5-Phospho-alpha-D-ribose 1-diphosphate -> Diphosphate + N-(5-Phospho-D-ribosyl)anthranilate | cytosol | 2.4.2.18 | 1303785.3.1893_5.peg | -
PRAI: phosphoribosylanthranilate isomerase | N-(5-Phospho-D-ribosyl)anthranilate <-> 1-(2-Carboxyphenylamino)-1-deoxy-D-ribulose 5-phosphate | cytosol | 5.3.1.24 | 1303785.3.1895_6.peg | -
IGPS: indole-3-glycerol-phosphate synthase | 1-(2-Carboxyphenylamino)-1-deoxy-D-ribulose 5-phosphate + H+ -> C-(3-Indolyl)-glycerol 3-phosphate + CO2 + H2O | cytosol | 4.1.1.48 | 1303785.3.1894_9.peg | -
TRPS1: tryptophan synthase (indoleglycerol phosphate) | C-(3-Indolyl)-glycerol 3-phosphate + L-serine -> Glyceraldehyde 3-phosphate + H2O + L-tryptophan | cytosol | 4.2.1.20 | 1303785.3.1896_11.peg or 1303785.3.1897_10.peg | -
TRPS3r: (1S,2R)-1-C-(indol-3-yl)glycerol 3-phosphate | C-(3-Indolyl)-glycerol 3-phosphate <-> Glyceraldehyde 3-phosphate + Indole | cytosol | 4.2.1.20 | I894_RS13455 and I894_RS13460 | -
TRPS2: tryptophan synthase (indole) | Indole + L-serine -> H2O + L-tryptophan | cytosol | 4.2.1.122, 4.2.1.20 | I894_RS13460 and I894_RS13455 | -
ANS2: anthranilate synthase 2 | chorismate + Ammonium -> anthranilate + H2O + H+ + Pyruvate | cytosol | 4.1.3.27 | I894_RS13435 and I894_RS13430 | -